Biotin metabolism in Campylobacter gracilis RM3268
Subsystem of AGORA 1.03 Campylobacter gracilis RM3268, a genome-scale metabolic model of Campylobacter gracilis RM3268. It holds 4 reactions and 4 genes.

1. Biotin sulfoxide reductase (BSORx)
   d-biotin d-sulfoxide + H+ + NADH → Biotin + H2O + NAD+  (cytosol)
   Genes: g.2260.peg.1769

2. Biotin sulfoxide reductase (BSORy), EC 1.-.-.-
   d-biotin d-sulfoxide + H+ + NADPH → Biotin + H2O + NADP+  (cytosol)
   Genes: g.2260.peg.1769

3. biotin-carboxyl-carrier-protein:carbon-dioxide ligase (ADP-forming) (BTNCLi)
   Holocarboxylase (biotin covalent bound to Lys residue of apoC) + ATP + Bicarbonate → ADP + Carboxybiotin-carboxyl-carrier protein + H+ + phosphate  (cytosol)
   Genes: g.2260.peg.339 and unknown gene and g.2260.peg.748 and unknown gene

4. Biotin synthase (BTS4), EC 2.8.1.6
   S-Adenosyl-L-methionine + Dethiobiotin + Sulfur → Biotin + 5-Deoxyadenosine + H+ + L-methionine  (cytosol)
   Genes: 553220.3.peg.1834

Genes: g.2260.peg.1769, g.2260.peg.339, g.2260.peg.748, 553220.3.peg.1834